1403338.3 (emmamglass/Bacterial_Pathogens_GENRE_Database): Phenylalanine, tyrosine and tryptophan biosynthesis
Organism: Porphyromonas gingivalis A7A1-28
10 reactions and 13 genes.
The model file names no subsystems; reactions are grouped by the subsystem or pathway that their identifiers have in BiGG, VMH, KEGG or MetaCyc, so a group may be only a fragment of its pathway.
The model names genes by KEGG entries, such as ptp:RCA23_c30470. These are probably homologs, not this organism's own genes.

reaction | equation | compartment | EC | gene rule | PMID
rxn27110_c: Shikimate 5-Dehydrogenase | NADP + Shikimate ⇌ NADPH + 3-Dehydroshikimate + H+ | cytosol | 1.1.1.25, 1.1.1.282 | ptp:RCA23_c30470 or puv:PUV_21100 or pgi:PG_0978 | -
rxn30580_c: 3-DEHYDROQUINATE-DEHYDRATASE-RXN | 5-Dehydroquinate ⇌ H2O + 3-Dehydroshikimate | cytosol | 4.2.1.10 | pgt:PGTDC60_0569 or puv:PUV_21100 | -
rxn37694_c: L-arogenate:2-oxoglutarate aminotransferase | Oxaloacetate + Pretyrosine ⇌ Prephenate + L-Aspartate | cytosol | 2.6.1.57, 2.6.1.78 | mdv:C5Q96_00430 | -
rxn32559_c: 3-Dehydroquinate-Synthase-Rxn.D | DAHP → 5-Dehydroquinate + Phosphate | cytosol | 4.2.3.4 | pgt:PGTDC60_1219 | -
rxn33166_c: 3-Phosphoshikimate 1-Carboxyvinyltransferase | 3-phosphoshikimate + Phosphoenolpyruvate → 5-O--1-Carboxyvinyl-3-phosphoshikimate + Phosphate | cytosol | 2.5.1.19 | pgi:PG_1944 or elt:FGE20_03965 | -
rxn32460_c: Chorismate Synthase | 5-O--1-Carboxyvinyl-3-phosphoshikimate → Phosphate + Chorismate | cytosol | 4.2.3.5 | pgn:PGN_1104 | -
rxn33299_c: Chorismate Mutase | Chorismate → Prephenate | cytosol | 5.4.99.5 | pgi:PG_0885 | -
rxn38043_c: ANS | L-Glutamine + Chorismate → Pyruvate + L-Glutamate + H+ + Anthranilate | cytosol | 4.1.3.27 | sen:SACE_5354 or pgi:PG_0713 | -
rxn38274_c: ANPRT | Anthranilate + PRPP → N-5-phosphoribosyl-anthranilate + PPi + H+ | cytosol | 2.4.2.18 | daa:AKL17_1428 | -
rxn32242_c: Chorismate Pyruvate-Lyase (Amino-Accepting; Anthranilate-Forming) | NH3 + Chorismate → H2O + Pyruvate + H+ + Anthranilate | cytosol | 4.1.3.27 | sen:SACE_5354 or pgi:PG_0713 | -